One subsystem of 1307442.5 (emmamglass/Bacterial_Pathogens_GENRE_Database), a genome-scale metabolic model of Fusobacterium hwasookii ChDC F174: 12 reactions and 9 genes.
The model file names no subsystems; reactions are grouped by the subsystem or pathway that their identifiers have in BiGG, VMH, KEGG or MetaCyc, so a group may be only a fragment of its pathway.
Gene identifiers with a prefix, such as ali:AZOLI_p60002, appear to be sequence matches in KEGG and can belong to other species.

1. R05614, EC 2.1.1.64
   2-Octaprenyl-3-methyl-5-hydroxy-6-methoxy-1,4-benzoquinone + S-Adenosyl-L-methionine <-> Ubiquinone-8 + S-Adenosyl-homocysteine + 3 H+  (cytosol)
   Genes: ali:AZOLI_p60002 or abao:BEQ56_10890 or cvo:CVOL_0041

2. S-Adenosyl-L-Methionine:3-(All-Trans-Octaprenyl)Benzene-1,2-Diol 2-O-Methyltransferase, EC 2.1.1.222
   2-Octaprenyl-6-hydroxyphenol + S-Adenosyl-L-methionine <-> 2-Octaprenyl-6-methoxyphenol + S-Adenosyl-homocysteine + H+  (cytosol)
   Genes: ali:AZOLI_p60002 or abao:BEQ56_10890 or cvo:CVOL_0041

3. S-Adenosyl-L-Methionine:3-Polyprenylcatechol 1-O-Methyltransferase;, EC 2.1.1.-, 2.1.1.222
   3-Polyprenylcatechol + S-Adenosyl-L-methionine <-> 2-Polyprenyl-6-methoxyphenol + S-Adenosyl-homocysteine + H+  (cytosol)
   Genes: ali:AZOLI_p60002 or abao:BEQ56_10890 or cvo:CVOL_0041

4. R08781, EC 2.1.1.114, 2.1.1.64
   2-Polyprenyl-3-methyl-5-hydroxy-6-methoxy-1,4-benzoquinone + S-Adenosyl-L-methionine <-> Q + S-Adenosyl-homocysteine  (cytosol)
   Genes: ali:AZOLI_p60002 or abao:BEQ56_10890 or cvo:CVOL_0041

5. R08774, EC 2.1.1.201
   2-Polyprenyl-6-methoxy-1,4-benzoquinone + S-Adenosyl-L-methionine <-> 2-Polyprenyl-3-methyl-6-methoxy-1,4-benzoquinone + S-Adenosyl-homocysteine + H+  (cytosol)
   Genes: cki:Calkr_2324 or psub:Pelsub_P1928

6. S-Adenosyl-L-Methione:Demethylmenaquinone Methyltransferase, EC 2.1.1.163
   2dmmq7 + S-Adenosyl-L-methionine <-> mql7 + S-Adenosyl-homocysteine + H+  (cytosol)
   Genes: cki:Calkr_2324 or psub:Pelsub_P1928

7. S-adenosyl-L-methione:demethylmenaquinol methyltransferase, EC 2.1.1.163
   Demethylmenaquinol + S-Adenosyl-L-methionine <-> Menaquinol + S-Adenosyl-homocysteine + H+  (cytosol)
   Genes: cki:Calkr_2324 or psub:Pelsub_P1928

8. Nadh:Menaquinone Oxidoreductase, EC 1.6.5.2
   NADH + H+ + mql7 <-> NAD + Menaquinol  (cytosol)
   Genes: nth:Nther_0880 or bcz:BCE33L3128

9. rxn03397_c, EC 2.1.1.201
   2-Octaprenyl-6-methoxy-1,4-benzoquinone + S-Adenosyl-L-methionine -> 2-Octaprenyl-3-methyl-6-methoxy-1,4-benzoquinone + S-Adenosyl-homocysteine + H+  (cytosol)
   Genes: cki:Calkr_2324 or psub:Pelsub_P1928

10. rxn04674, EC 2.1.1.163
   Demethylphylloquinone + S-Adenosyl-L-methionine -> Vitamin K1 + S-Adenosyl-homocysteine + H+  (cytosol)
   Genes: cki:Calkr_2324 or psub:Pelsub_P1928

11. Nadh:Phylloquinone Oxidoreductase, EC 1.6.5.2
   Vitamin K1 + AH2 <-> Phytonadiol + A  (cytosol)
   Genes: nth:Nther_0880 or bcz:BCE33L3128

12. Tyrosine Transaminase, EC 2.6.1.1, 2.6.1.5, 2.6.1.57
   2-Oxoglutarate + L-Tyrosine <-> p-hydroxyphenylpyruvate + L-Glutamate  (cytosol)
   Genes: fhw:RN87_08730 or fhw:RN87_09730

Genes: ali:AZOLI_p60002, abao:BEQ56_10890, cvo:CVOL_0041, cki:Calkr_2324, psub:Pelsub_P1928, nth:Nther_0880, bcz:BCE33L3128, fhw:RN87_08730, fhw:RN87_09730

Subsystem: Ubiquinone and other terpenoid-quinone biosynthesis